The Consensus Genome-Scale Metabolic Model of Yeast (SystemsBioinformatics/pub-data): MAPK signaling pathway - yeast
Organism: Saccharomyces cerevisiae S288C
30 reactions and 13 genes.

- UDP-D-glucose [cytoplasm] => (1->3)-beta-D-glucan [cell envelope] + H+ [cytoplasm] + UDP [cytoplasm]. 1,3-beta-glucan synthase (EC 2.4.1.34), encoded by GSC2 or FKS3 or (FKS1 and ELO2). KEGG R03118; MetaNetX MNXR143499. NOTES: MetaNetX ID curated (PR #220)
- 2 hydrogen peroxide => 2 H2O + oxygen in the cytoplasm. catalase (EC 1.11.1.6), encoded by CTT1. KEGG R00009; MetaNetX MNXR96455. NOTES: KEGG ID curated (PR #220)
- 2 hydrogen peroxide => 2 H2O + oxygen in the peroxisome. catalase (EC 1.11.1.6), encoded by CTA1. KEGG R00009; MetaNetX MNXR96455.
- dihydroxyacetone phosphate + H+ + NADH => glycerol 3-phosphate + NAD in the cytoplasm. glycerol-3-phosphate dehydrogenase (NAD) (EC 1.1.1.8), encoded by GPD1 or GPD2. KEGG R00842; MetaNetX MNXR99876.
- dihydroxyacetone phosphate + H+ + NADH => glycerol 3-phosphate + NAD in the mitochondrion. glycerol-3-phosphate dehydrogenase (NAD) (EC 1.1.1.8), encoded by GPD2. KEGG R00842; MetaNetX MNXR99876.
- H+ + methylglyoxal + NADPH => (S)-lactaldehyde + NADP(+) in the cytoplasm. L-lactaldehyde:NADP+ 1-oxidoreductase (EC 1.1.1.-, 1.1.1.21, 1.1.1.265, 1.1.1.283), encoded by GRE3 or GRE2. KEGG R02260; MetaNetX MNXR101010.
- H+ + ATP + 1-phosphatidyl-1D-myo-inositol (1-16:0, 2-16:1) => ADP + 1-phosphatidyl-1D-myo-inositol 4-phosphate (1-16:0, 2-16:1) in the cell envelope. phosphatidylinositol 4-kinase (1-16:0, 2-16:1), cell envelope (EC 2.7.1.67), encoded by LSB6 or STT4. NOTES: model.S(600,1504) curated (PR #222)
- H+ + ATP + 1-phosphatidyl-1D-myo-inositol 4-phosphate (1-16:0, 2-16:1) => ADP + 1-phosphatidyl-1D-myo-inositol 4,5-bisphosphate (1-16:0, 2-16:1) in the cell envelope. PI 4-P 5-kinase (1-16:0, 2-16:1), cell envelope (EC 2.7.1.68), encoded by MSS4. NOTES: model.S(600,1552) curated (PR #222)
- H+ + ATP + 1-phosphatidyl-1D-myo-inositol (1-16:1, 2-16:1) => ADP + 1-phosphatidyl-1D-myo-inositol 4-phosphate (1-16:1, 2-16:1) in the cell envelope. phosphatidylinositol 4-kinase (1-16:1, 2-16:1), cell envelope (EC 2.7.1.67), encoded by LSB6 or STT4. NOTES: model.S(600,1505) curated (PR #222)
- H+ + ATP + 1-phosphatidyl-1D-myo-inositol 4-phosphate (1-16:1, 2-16:1) => ADP + 1-phosphatidyl-1D-myo-inositol 4,5-bisphosphate (1-16:1, 2-16:1) in the cell envelope. PI 4-P 5-kinase (1-16:1, 2-16:1), cell envelope (EC 2.7.1.68), encoded by MSS4. NOTES: model.S(600,1553) curated (PR #222)
- H+ + ATP + 1-phosphatidyl-1D-myo-inositol (1-18:0, 2-16:1) => ADP + 1-phosphatidyl-1D-myo-inositol 4-phosphate (1-18:0, 2-16:1) in the cell envelope. phosphatidylinositol 4-kinase (1-18:0, 2-16:1), cell envelope (EC 2.7.1.67), encoded by LSB6 or STT4. NOTES: model.S(600,1506) curated (PR #222)
- H+ + ATP + 1-phosphatidyl-1D-myo-inositol 4-phosphate (1-18:0, 2-16:1) => ADP + 1-phosphatidyl-1D-myo-inositol 4,5-bisphosphate (1-18:0, 2-16:1) in the cell envelope. PI 4-P 5-kinase (1-18:0, 2-16:1), cell envelope (EC 2.7.1.68), encoded by MSS4. NOTES: model.S(600,1554) curated (PR #222)
- H+ + ATP + 1-phosphatidyl-1D-myo-inositol (1-18:1, 2-16:1) => ADP + 1-phosphatidyl-1D-myo-inositol 4-phosphate (1-18:1, 2-16:1) in the cell envelope. phosphatidylinositol 4-kinase (1-18:1, 2-16:1), cell envelope (EC 2.7.1.67), encoded by LSB6 or STT4. NOTES: model.S(600,1507) curated (PR #222)
- H+ + ATP + 1-phosphatidyl-1D-myo-inositol 4-phosphate (1-18:1, 2-16:1) => ADP + 1-phosphatidyl-1D-myo-inositol 4,5-bisphosphate (1-18:1, 2-16:1) in the cell envelope. PI 4-P 5-kinase (1-18:1, 2-16:1), cell envelope (EC 2.7.1.68), encoded by MSS4. NOTES: model.S(600,1555) curated (PR #222)
- H+ + ATP + 1-phosphatidyl-1D-myo-inositol (1-16:0, 2-18:1) => ADP + 1-phosphatidyl-1D-myo-inositol 4-phosphate (1-16:0, 2-18:1) in the cell envelope. phosphatidylinositol 4-kinase (1-16:0, 2-18:1), cell envelope (EC 2.7.1.67), encoded by LSB6 or STT4. NOTES: model.S(600,1508) curated (PR #222)
- H+ + ATP + 1-phosphatidyl-1D-myo-inositol 4-phosphate (1-16:0, 2-18:1) => ADP + 1-phosphatidyl-1D-myo-inositol 4,5-bisphosphate (1-16:0, 2-18:1) in the cell envelope. PI 4-P 5-kinase (1-16:0, 2-18:1), cell envelope (EC 2.7.1.68), encoded by MSS4. NOTES: model.S(600,1556) curated (PR #222)
- H+ + ATP + 1-phosphatidyl-1D-myo-inositol (1-16:1, 2-18:1) => ADP + 1-phosphatidyl-1D-myo-inositol 4-phosphate (1-16:1, 2-18:1) in the cell envelope. phosphatidylinositol 4-kinase (1-16:1, 2-18:1), cell envelope (EC 2.7.1.67), encoded by LSB6 or STT4. NOTES: model.S(600,1509) curated (PR #222)
- H+ + ATP + 1-phosphatidyl-1D-myo-inositol 4-phosphate (1-16:1, 2-18:1) => ADP + 1-phosphatidyl-1D-myo-inositol 4,5-bisphosphate (1-16:1, 2-18:1) in the cell envelope. PI 4-P 5-kinase (1-16:1, 2-18:1), cell envelope (EC 2.7.1.68), encoded by MSS4. NOTES: model.S(600,1557) curated (PR #222)
- H+ + ATP + 1-phosphatidyl-1D-myo-inositol (1-18:0, 2-18:1) => ADP + 1-phosphatidyl-1D-myo-inositol 4-phosphate (1-18:0, 2-18:1) in the cell envelope. phosphatidylinositol 4-kinase (1-18:0, 2-18:1), cell envelope (EC 2.7.1.67), encoded by LSB6 or STT4. NOTES: model.S(600,1510) curated (PR #222)
- H+ + ATP + 1-phosphatidyl-1D-myo-inositol 4-phosphate (1-18:0, 2-18:1) => ADP + 1-phosphatidyl-1D-myo-inositol 4,5-bisphosphate (1-18:0, 2-18:1) in the cell envelope. PI 4-P 5-kinase (1-18:0, 2-18:1), cell envelope (EC 2.7.1.68), encoded by MSS4. NOTES: model.S(600,1558) curated (PR #222)
- H+ + ATP + 1-phosphatidyl-1D-myo-inositol (1-18:1, 2-18:1) => ADP + 1-phosphatidyl-1D-myo-inositol 4-phosphate (1-18:1, 2-18:1) in the cell envelope. phosphatidylinositol 4-kinase (1-18:1, 2-18:1), cell envelope (EC 2.7.1.67), encoded by LSB6 or STT4. NOTES: model.S(600,1511) curated (PR #222)
- H+ + ATP + 1-phosphatidyl-1D-myo-inositol 4-phosphate (1-18:1, 2-18:1) => ADP + 1-phosphatidyl-1D-myo-inositol 4,5-bisphosphate (1-18:1, 2-18:1) in the cell envelope. PI 4-P 5-kinase (1-18:1, 2-18:1), cell envelope (EC 2.7.1.68), encoded by MSS4. NOTES: model.S(600,1559) curated (PR #222)
- ATP + H+ + 1-phosphatidyl-1D-myo-inositol 4-phosphate (1-16:0, 2-16:1) => ADP + 1-phosphatidyl-1D-myo-inositol 4,5-bisphosphate (1-16:0, 2-16:1) in the nucleus. PI 4-P 5-kinase (1-16:0, 2-16:1), nucleus (EC 2.7.1.68), encoded by MSS4. NOTES: model.S(607,1544) curated (PR #222)
- ATP + H+ + 1-phosphatidyl-1D-myo-inositol 4-phosphate (1-16:1, 2-16:1) => ADP + 1-phosphatidyl-1D-myo-inositol 4,5-bisphosphate (1-16:1, 2-16:1) in the nucleus. PI 4-P 5-kinase (1-16:1, 2-16:1), nucleus (EC 2.7.1.68), encoded by MSS4. NOTES: model.S(607,1545) curated (PR #222)
- ATP + H+ + 1-phosphatidyl-1D-myo-inositol 4-phosphate (1-18:0, 2-16:1) => ADP + 1-phosphatidyl-1D-myo-inositol 4,5-bisphosphate (1-18:0, 2-16:1) in the nucleus. PI 4-P 5-kinase (1-18:0, 2-16:1), nucleus (EC 2.7.1.68), encoded by MSS4. NOTES: model.S(607,1546) curated (PR #222)
- ATP + H+ + 1-phosphatidyl-1D-myo-inositol 4-phosphate (1-18:1, 2-16:1) => ADP + 1-phosphatidyl-1D-myo-inositol 4,5-bisphosphate (1-18:1, 2-16:1) in the nucleus. PI 4-P 5-kinase (1-18:1, 2-16:1), nucleus (EC 2.7.1.68), encoded by MSS4. NOTES: model.S(607,1547) curated (PR #222)
- ATP + H+ + 1-phosphatidyl-1D-myo-inositol 4-phosphate (1-16:0, 2-18:1) => ADP + 1-phosphatidyl-1D-myo-inositol 4,5-bisphosphate (1-16:0, 2-18:1) in the nucleus. PI 4-P 5-kinase (1-16:0, 2-18:1), nucleus (EC 2.7.1.68), encoded by MSS4. NOTES: model.S(607,1548) curated (PR #222)
- ATP + H+ + 1-phosphatidyl-1D-myo-inositol 4-phosphate (1-16:1, 2-18:1) => ADP + 1-phosphatidyl-1D-myo-inositol 4,5-bisphosphate (1-16:1, 2-18:1) in the nucleus. PI 4-P 5-kinase (1-16:1, 2-18:1), nucleus (EC 2.7.1.68), encoded by MSS4. NOTES: model.S(607,1549) curated (PR #222)
- ATP + H+ + 1-phosphatidyl-1D-myo-inositol 4-phosphate (1-18:0, 2-18:1) => ADP + 1-phosphatidyl-1D-myo-inositol 4,5-bisphosphate (1-18:0, 2-18:1) in the nucleus. PI 4-P 5-kinase (1-18:0, 2-18:1), nucleus (EC 2.7.1.68), encoded by MSS4. NOTES: model.S(607,1550) curated (PR #222)
- ATP + H+ + 1-phosphatidyl-1D-myo-inositol 4-phosphate (1-18:1, 2-18:1) => ADP + 1-phosphatidyl-1D-myo-inositol 4,5-bisphosphate (1-18:1, 2-18:1) in the nucleus. PI 4-P 5-kinase (1-18:1, 2-18:1), nucleus (EC 2.7.1.68), encoded by MSS4. NOTES: model.S(607,1551) curated (PR #222)